E. coli iJR904 (bioasp/meneco-pp): Membrane Lipid Metabolism
Organism: an organism or community that the file does not name
33 reactions.
The model file names no subsystems; reactions are grouped by the subsystem or pathway that their identifiers have in BiGG, VMH, KEGG or MetaCyc, so a group may be only a fragment of its pathway.

1. Acetyl-CoA acyltransferase (hexadecanoyl-CoA), (r) (ACACT8r)
   3oodcoa + CoA <=> Palmitoyl-CoA (n-C16:0CoA) + Acetyl-CoA  (cytosol)

2. Acetyl-CoA C-acetyltransferase (ACACT1r), EC 2.3.1.9
   2 Acetyl-CoA <=> CoA + Acetoacetyl-CoA  (cytosol)

3. 3-hydroxyacyl-CoA dehydrogenase (acetoacetyl-CoA) (HACD1), EC 1.1.1.35
   Acetoacetyl-CoA + H+ + NADH <=> NAD+ + (S)-3-Hydroxybutanoyl-CoA  (cytosol)

4. 3-hydroxyacyl-CoA dehydratase (3-hydroxybutanoyl-CoA) (ECOAH1), EC 4.2.1.150, 4.2.1.17, 4.2.1.55
   (S)-3-Hydroxybutanoyl-CoA <=> H2O + Crotonoyl-CoA  (cytosol)

5. Acyl-CoA dehydrogenase (butanoyl-CoA) (ACOAD1f), EC 1.3.3.6, 1.3.8.1, 1.3.8.7
   Butanoyl-CoA + FAD <=> FADH2 + Crotonoyl-CoA  (cytosol)

6. Acetyl-CoA C-acyltransferase (hexanoyl-CoA) (r) (ACACT3r), EC 2.3.1.9
   Acetyl-CoA + Hexanoyl-CoA (n-C6:0CoA) <=> 3-Oxooctanoyl-CoA + CoA  (cytosol)

7. Acetyl-CoA C-acyltransferase (octanoyl-CoA) (r) (ACACT4r), EC 2.3.1.16, 2.3.1.9
   Acetyl-CoA + Octanoyl-CoA (n-C8:0CoA) <=> 3-Oxodecanoyl-CoA + CoA  (cytosol)

8. Acetyl-CoA C-acyltransferase (dodecanoyl-CoA) (r) (ACACT6r), EC 2.3.1.16, 2.3.1.9
   Acetyl-CoA + Dodecanoyl-CoA (n-C12:0CoA) <=> 3-Oxotetradecanoyl-CoA + CoA  (cytosol)

9. 3-hydroxyacyl-CoA dehydrogenase (3-oxotetradecanoyl-CoA) (HACD6), EC 1.1.1.211, 1.1.1.35
   3-Oxotetradecanoyl-CoA + H+ + NADH <=> NAD+ + (S)-3-Hydroxytetradecanoyl-CoA  (cytosol)

10. 3-hydroxyacyl-CoA dehydratase (3-hydroxytetradecanoyl-CoA) (ECOAH6), EC 4.2.1.17, 4.2.1.74
   (S)-3-Hydroxytetradecanoyl-CoA <=> H2O + Trans-Tetradec-2-enoyl-CoA  (cytosol)

11. Acyl-CoA dehydrogenase (tetradecanoyl-CoA) (ACOAD6f), EC 1.3.3.6, 1.3.8.7, 1.3.8.8
   FAD + Tetradecanoyl-CoA (n-C14:0CoA) <=> FADH2 + Trans-Tetradec-2-enoyl-CoA  (cytosol)

12. 3-cis-2-trans-enoyl-CoA isomerase (CTECOAI6), EC 5.3.3.8
   Tetradecenoyl-CoA (n-C14:1CoA) <=> Trans-Tetradec-2-enoyl-CoA  (cytosol)

13. Acetyl-CoA C-acyltransferase (tetradecanoyl-CoA) (r) (ACACT7r), EC 2.3.1.155, 2.3.1.16, 2.3.1.9
   Acetyl-CoA + Tetradecanoyl-CoA (n-C14:0CoA) <=> 3-Oxohexadecanoyl-CoA + CoA  (cytosol)

14. 3-hydroxyacyl-CoA dehydrogenase (3-oxohexadecanoyl-CoA) (HACD7), EC 1.1.1.211, 1.1.1.35
   3-Oxohexadecanoyl-CoA + H+ + NADH <=> (S)-3-Hydroxyhexadecanoyl-CoA + NAD+  (cytosol)

15. Acetyl-CoA carboxylase (ACCOAC), EC 6.4.1.2
   Acetyl-CoA + ATP C10H12N5O13P3 + Bicarbonate => ADP C10H12N5O10P2 + Malonyl CoA C24H33N7O19P3S + H+ + Phosphate  (cytosol)

16. Malonyl-CoA-ACP transacylase (MCOATA), EC 2.3.1.-, 2.3.1.0, 2.3.1.39
   ACP + Malonyl CoA C24H33N7O19P3S <=> Malonyl-[acyl-carrier protein] + CoA  (cytosol)

17. Beta-ketoacyl-ACP synthase (2) (KAS15), EC 2.3.1.180
   Acetyl-CoA + H+ + Malonyl-[acyl-carrier protein] => CO2 + CoA + Acetoacetyl-ACP  (cytosol)

18. Acyl-CoA dehydrogenase (hexadecanoyl-CoA) (ACOAD7f), EC 1.3.3.6, 1.3.8.7, 1.3.8.8
   FAD + Palmitoyl-CoA (n-C16:0CoA) <=> FADH2 + Trans-Hexadec-2-enoyl-CoA  (cytosol)

19. 3-cis-2-trans-enoyl-CoA isomerase (CTECOAI7), EC 5.3.3.8
   Hexadecenoyl-CoA (n-C16:1CoA) <=> Trans-Hexadec-2-enoyl-CoA  (cytosol)

20. Acyl-CoA dehydrogenase (hexanoyl-CoA) (ACOAD2f), EC 1.3.99.3
   FAD + Hexanoyl-CoA (n-C6:0CoA) <=> FADH2 + Trans-Hex-2-enoyl-CoA  (cytosol)

21. 3-hydroxyacyl-CoA dehydratase (3-hydroxyhexanoyl-CoA) (ECOAH2), EC 4.2.1.17, 4.2.1.74
   (S)-3-Hydroxyhexanoyl-CoA <=> H2O + Trans-Hex-2-enoyl-CoA  (cytosol)

22. Acyl-CoA dehydrogenase (octanoyl-CoA) (ACOAD3f), EC 1.3.3.6, 1.3.8.7, 1.3.8.8
   FAD + Octanoyl-CoA (n-C8:0CoA) <=> Trans-Oct-2-enoyl-CoA + FADH2  (cytosol)

23. 3-hydroxyacyl-CoA dehydratase (3-hydroxyoctanoyl-CoA) (ECOAH3), EC 4.2.1.17, 4.2.1.74
   (S)-3-Hydroxyoctanoyl-CoA <=> Trans-Oct-2-enoyl-CoA + H2O  (cytosol)

24. Acyl-CoA dehydrogenase (decanoyl-CoA) (ACOAD4f), EC 1.3.99.3
   Decanoyl-CoA (n-C10:0CoA) + FAD <=> FADH2 + Trans-Dec-2-enoyl-CoA  (cytosol)

25. 3-hydroxyacyl-CoA dehydratase (3-hydroxydecanoyl-CoA) (ECOAH4), EC 4.2.1.17, 4.2.1.74
   (S)-3-Hydroxydecanoyl-CoA <=> H2O + Trans-Dec-2-enoyl-CoA  (cytosol)

26. Acyl-CoA dehydrogenase (dodecanoyl-CoA) (ACOAD5f), EC 1.3.3.6, 1.3.8.7, 1.3.8.8
   Dodecanoyl-CoA (n-C12:0CoA) + FAD <=> FADH2 + Trans-Dodec-2-enoyl-CoA  (cytosol)

27. 3-hydroxyacyl-CoA dehydratase (3-hydroxydodecanoyl-CoA) (ECOAH5), EC 4.2.1.17, 4.2.1.74
   (S)-3-Hydroxydodecanoyl-CoA <=> H2O + Trans-Dodec-2-enoyl-CoA  (cytosol)

28. Acyl-CoA dehydrogenase (octadecanoyl-CoA) (ACOAD8f)
   FAD + Stearoyl-CoA (n-C18:0CoA) <=> FADH2 + Trans-Octadec-2-enoyl-CoA  (cytosol)

29. 3-cis-2-trans-enoyl-CoA isomerase (CTECOAI8), EC 5.3.3.8
   Octadecenoyl-CoA (n-C18:1CoA) <=> Trans-Octadec-2-enoyl-CoA  (cytosol)

30. 3-hydroxyacyl-CoA dehydratase (3-hydroxyoctadecanoyl-CoA) (ECOAH8), EC 4.2.1.134, 4.2.1.17
   (S)-3-Hydroxyoctadecanoyl-CoA <=> Trans-Octadec-2-enoyl-CoA + H2O  (cytosol)

31. 3-hydroxyacyl-CoA dehydrogenase (3-oxohexanoyl-CoA) (HACD2), EC 1.1.1.211, 1.1.1.35
   3-Oxohexanoyl-CoA + H+ + NADH <=> NAD+ + (S)-3-Hydroxyhexanoyl-CoA  (cytosol)

32. 3-hydroxyacyl-CoA dehydrogenase (3-oxododecanoyl-CoA) (HACD5), EC 1.1.1.211, 1.1.1.35
   3-Oxododecanoyl-CoA + H+ + NADH <=> NAD+ + (S)-3-Hydroxydodecanoyl-CoA  (cytosol)

33. 3-hydroxyacyl-CoA dehydrogenase (3-oxooctadecanoyl-CoA), peroxisomal (HACD8), EC 1.1.1.35
   3oodcoa + H+ + NADH <=> NAD+ + (S)-3-Hydroxyoctadecanoyl-CoA  (cytosol)